36874.15 (emmamglass/ProbioticsAndWomensHealth): Amino sugar and nucleotide sugar metabolism
Organism: Porphyromonas cangingivalis
9 reactions and 12 genes.
The model file names no subsystems; reactions are grouped by the subsystem or pathway that their identifiers have in BiGG, VMH, KEGG or MetaCyc, so a group may be only a fragment of its pathway.
Gene identifiers with a prefix, such as ecog:FIV45_17100, appear to be sequence matches in KEGG and can belong to other species.

1. chitobiose N-acetylglucosaminohydrolase, EC 3.2.1.52
   Chitobiose + H2O <=> 2 N-Acetyl-beta-D-glucosamine  (cytosol)
   Genes: ecog:FIV45_17100 or pcag:NCTC12856_02065 or gdj:Gdia_1396 or pth:PTH_2281

2. Udp-4-Deoxy-4-Formamido-L-Arabinose:Undecaprenyl-Phosphate 4-Deoxy-4-Formamido-L-Arabinosyltransferase, EC 2.4.2.-, 2.7.8.30
   UDP-L-Ara4FN + H+ + Undecaprenylphosphate <=> Undecaprenyl phosphate alpha-L-Ara4FN + UDP  (cytosol)
   Genes: dbr:Deba_2097

3. Phosphoenolpyruvate:Udp-N-Acetyl-D-Glucosamine 1-Carboxyvinyl-Transferase, EC 2.5.1.7
   UDP-N-acetylglucosamine + Phosphoenolpyruvate => UDP-N-acetylglucosamine enolpyruvate + Phosphate  (cytosol)
   Genes: pcag:NCTC12856_00597

4. UDP-N-acetylmuramate:NADP+ oxidoreductase, EC 1.1.1.158, 1.3.1.98
   NADP + UDP-MurNAc <=> NADPH + H+ + UDP-N-acetylglucosamine enolpyruvate  (cytosol)
   Genes: pcag:NCTC12856_00051

5. UDP-N-acetylmuramate:NADP+ oxidoreductase, EC 1.1.1.158, 1.3.1.98
   UDP-MurNAc + NAD <=> NADH + H+ + UDP-N-acetylglucosamine enolpyruvate  (cytosol)
   Genes: pcag:NCTC12856_00051

6. UDP-N-acetyl-D-glucosamine 2-epimerase, EC 5.1.3.14
   UDP-N-acetylglucosamine <=> UDP-N-acetyl-D-mannosamine  (cytosol)
   Genes: pcag:NCTC12856_02056

7. UDP-N-acetyl-D-mannosamine:NAD+ 1-oxidoreductase, EC 1.1.1.-, 1.1.1.336
   H2O + 2 NAD + UDP-N-acetyl-D-mannosamine <=> UDP-N-acetyl-D-mannosaminouronate + 2 NADH + 3 H+  (cytosol)
   Genes: pcag:NCTC12856_02047

8. Atp:D-Glucosamine 6-Phosphotransferase, EC 2.7.1.1, 2.7.1.8
   GLUM + ATP <=> ADP + H+ + D-Glucosamine phosphate  (cytosol)
   Genes: pgi:PG_1100

9. D-Glucosamine-6-Phosphate Aminohydrolase (Ketol Isomerizing), EC 3.5.99.6
   D-Glucosamine phosphate + H2O <=> NH3 + 6-O-phosphonato-beta-D-fructofuranose  (cytosol)
   Genes: pcag:NCTC12856_00073 or pcag:NCTC12856_02062